SRR22360836_bin.1 (ParkinsonLab/Chicken_microbiome): PWY-8279
Organism: an organism or community that the file does not name
6 reactions and 2 genes.

reaction | equation | compartment | EC | gene rule | PMID
rxn05352_c0: Octanoyl-[acyl-carrier protein]:malonyl-CoA C-acyltransferase(decarboxylating, oxoacyl- and enoyl-reducing and thioester-hydrolysing) | H+ + NADPH + (2E)-Octenoyl-[acp] → NADP + Octanoyl-ACP | cytosol | 1.3.1.10, 1.3.1.104, 1.3.1.39 | k141_111116_3982_4719 | -
rxn05355_c0: Dodecanoyl-[acyl-carrier protein]: malonyl-CoA C-acyltransferase(decarboxylating, oxoacyl- and enoyl-reducing and thioester-hydrolysing) | H+ + NADPH + (2E)-Dodecenoyl-[acp] → NADP + Dodecanoyl-ACP | cytosol | 1.3.1.10, 1.3.1.104, 1.3.1.39 | k141_111116_3982_4719 | -
rxn06556_c0: Dodecanoyl-[acyl-carrier-protein] hydrolase | H2O + Dodecanoyl-ACP → H+ + ddca + ACP | cytosol | 3.1.2.21 | k141_40284_16757_14547 | -
rxn05357_c0: Hexanoyl-[acyl-carrier protein]:oxoacyl- and enoyl-reducing and thioester-hydrolysing) | H+ + NADPH + (2E)-Hexenoyl-[acp] → NADP + Hexanoyl-ACP | cytosol | 1.3.1.10, 1.3.1.104, 1.3.1.39 | k141_111116_3982_4719 | -
rxn05995_c0: Acyl-[acyl-carrier protein]:NADP+ oxidoreductase (A-specific) | H+ + NADPH + trans-2,3-Dehydroacyl-[acyl-carrier protein] → NADP + Acyl-[acyl-carrier protein] | cytosol | 1.3.1.10, 1.3.1.104, 1.3.1.39 | k141_111116_3982_4719 | -
rxn08393_c0: trans hexadecenoyl-[acp] reductase (NADPH, B-specific) | H+ + NADPH + (2E)-Hexadecenoyl-[acp] ⇌ NADP + Palmitoyl-ACP | cytosol | 1.3.1.10, 1.3.1.104, 1.3.1.39 | k141_111116_3982_4719 | -